AGORA2 Klebsiella oxytoca 10 5248: Inositol phosphate metabolism
Organism: Klebsiella oxytoca 10 5248
9 reactions and 10 genes.
Reactions are grouped by the subsystem they have in other AGORA2 strains.

- H2O + 1D-myo-inositol 1-phosphate(2-) => myo-inositol + phosphate in the cytoplasm. Myo-Inositol 1-Phosphatase (EC 3.1.3.25), encoded by HMPREF9692_RS04330 or HMPREF9692_RS16390.
- myo-inositol + NAD+ => 2-Inosose + H+ + NADH in the cytoplasm. inositol 2 dehydrogenase (EC 1.1.1.18), encoded by HMPREF9692_RS17100 or HMPREF9692_RS06940 or HMPREF9692_RS17095.
- 2-Inosose => D-2,3-Diketo 4-deoxy-epi-inositol + H2O in the cytoplasm. 2-Inosose dehydratase (EC 4.2.1.44), encoded by HMPREF9692_RS21420 or HMPREF9692_RS10935.
- D-2,3-Diketo 4-deoxy-epi-inositol + H2O => 2-deoxy-5-keto-D-gluconic acid + H+ in the cytoplasm. D-2,3-Diketo 4-deoxy-epi-inositol dehydratase (EC 3.7.1), encoded by HMPREF9692_RS21435.
- 5-Deoxy glucuronic acid <=> 2-deoxy-5-keto-D-gluconic acid in the cytoplasm. 5-deoxy-glucuronate isomerase (EC 5.3.1.-) (EC 5.3.1.30), encoded by HMPREF9692_RS21450.
- ATP + 2-deoxy-5-keto-D-gluconic acid => ADP + 6-phosphonato-5-dehydro-2-deoxy-D-gluconate(3-) + H+ in the cytoplasm. 2-Deoxy-5-Keto-D-gluconate kinase (EC 2.7.1.92), encoded by HMPREF9692_RS21440 and HMPREF9692_RS21450.
- D-2,3-Diketo 4-deoxy-epi-inositol + H2O => 5-Deoxy glucuronic acid + H+ in the cytoplasm. D-2,3-Dikety 4-deoxy-epi-inisitol dehydratase (EC 3.7.1.22), encoded by HMPREF9692_RS21435.
- H2O + 1D-myo-inositol 3-phosphate(2-) => myo-inositol + phosphate in the cytoplasm. Myo-Inositol 3-Phosphatase (EC 3.1.3.25), encoded by HMPREF9692_RS16390 or HMPREF9692_RS04330.
- H2O + 1D-myo-inositol 4-phosphate(2-) => myo-inositol + phosphate in the cytoplasm. Myo-Inositol 4-Phosphatase (EC 3.1.3.25), encoded by HMPREF9692_RS16390 or HMPREF9692_RS04330.